Geraniol degradation in Gluconobacter oxydans (strain 621H)
Subsystem of Path2Models BMID000000140867, a genome-scale metabolic model of Gluconobacter oxydans (strain 621H). It holds 1 reaction and 1 gene.
The model assigns no subsystems; reactions are grouped by the KEGG pathway of their KEGG reaction, so a group may be only a fragment of its pathway. Arrows are two-way because the pipeline did not curate directions.

1. R08092 (MNXR60654_i), EC 1.3.99.-
   FADH2 + (2E)-5-methylhexa-2,4-dienoyl-CoA ⇌ 5-methylhex-4-enoyl-CoA + FAD  (intracellular)
   Genes: GOX1497
   KEGG R08092